# Phosphatidylcholine Biosynthesis PC(20:3(8Z,11Z,14Z)/20:0) (PW151930)

Organism: Bos taurus
Category: Metabolic
Propagated by homology from PW015562

## Description
Phosphatidylcholines (PC) are a class of phospholipids that incorporate a phosphocholine headgroup into a diacylglycerol backbone. They are the most abundant phospholipid in eukaryotic cell membranes and has both structural and signalling roles. In eukaryotes, there exist two phosphatidylcholine biosynthesis pathways: the Kennedy pathway and the methylation pathway. The Kennedy pathway begins with the direct phosphorylation of free choline into phosphocholine followed by conversion into CDP-choline and subsequently phosphatidylcholine. It is the major synthesis route in animals. The methylation pathway involves the 3 successive methylations of phosphatidylethanolamine to form phosphatidylcholine. The first reaction of the Kennedy pathway involves the cytosol-localized enzyme choline/ethanolamine kinase catalyzing the conversion of choline into phosphocholine. Second, choline-phosphate cytidylyltransferase, localized to the endoplasmic reticulum membrane, catalyzes the conversion of phosphocholine to CDP-choline. Last, choline/ethanolaminephosphotransferase catalyzes phosphatidylcholine biosynthesis from CDP-choline. It requires either magnesium or manganese ions as cofactors. A parallel Kennedy pathway forms phosphatidylethanolamine from ethanolamine - the only difference being a different enzyme, ethanolamine-phosphate cytidylyltransferase, catalyzing the second step. Phosphatidylethanolamine is also synthesized from phosphatidylserine in the mitochondrial membrane by phosphatidylserine decarboxylase. Phosphatidylethanolamine funnels into the methylation pathway in which phosphatidylethanolamine N-methyltransferase (PEMT) then catalyzes three sequential N-methylation steps to convert phosphatidylethanolamine to phosphatidylcholine. PEMT uses S-adenosyl-L-methionine as a methyl donor.

## Proteins
Ethanolamine-phosphate cytidylyltransferase (PCYT2, Q5EA75); Phosphatidylethanolamine N-methyltransferase (PEMT, Q7YRH6); Choline-phosphate cytidylyltransferase; Choline/ethanolamine kinase; Choline/EthanolaminePhosphoTransferase

## Genes in the diagram
CHKA, CHPT1

## Metabolites
Adenosine diphosphate; Adenosine triphosphate; Carbon dioxide; CDP-Choline; CDP-ethanolamine; Choline; Cytidine monophosphate; Cytidine triphosphate; DG(20:3(8Z,11Z,14Z)/20:0/0:0); Ethanolamine; Hydrogen Ion; O-Phosphoethanolamine; PC(20:3(8Z,11Z,14Z)/20:0); PE(20:3(8Z,11Z,14Z)/20:0); PE-NMe(20:3(8Z,11Z,14Z)/20:0); PE-NMe2(20:3(8Z,11Z,14Z)/20:0); Phosphorylcholine; PS(20:3(8Z,11Z,14Z)/20:0); Pyrophosphate; S-Adenosylhomocysteine; S-Adenosylmethionine

## Reactions among these elements
1. Ethanolamine + Adenosine triphosphate => O-Phosphoethanolamine + Adenosine diphosphate + Hydrogen Ion; catalyst: Choline/ethanolamine kinase
2. Cytidine triphosphate + O-Phosphoethanolamine => Pyrophosphate + CDP-ethanolamine; catalyst: Ethanolamine-phosphate cytidylyltransferase (PCYT2)
3. CDP-ethanolamine + DG(20:3(8Z,11Z,14Z)/20:0/0:0) => Cytidine monophosphate + PE(20:3(8Z,11Z,14Z)/20:0); catalyst: Choline/ethanolaminephosphotransferase
4. S-Adenosylmethionine + PE(20:3(8Z,11Z,14Z)/20:0) => S-Adenosylhomocysteine + PE-NMe(20:3(8Z,11Z,14Z)/20:0); catalyst: Phosphatidylethanolamine N-methyltransferase
5. PE-NMe(20:3(8Z,11Z,14Z)/20:0) + S-Adenosylmethionine => PE-NMe2(20:3(8Z,11Z,14Z)/20:0) + S-Adenosylhomocysteine; catalyst: Phosphatidylethanolamine N-methyltransferase
6. S-Adenosylmethionine + PE-NMe2(20:3(8Z,11Z,14Z)/20:0) => S-Adenosylhomocysteine + PC(20:3(8Z,11Z,14Z)/20:0); catalyst: Phosphatidylethanolamine N-methyltransferase
7. Choline + Adenosine triphosphate => Phosphorylcholine + Adenosine diphosphate; catalyst: Choline/ethanolamine kinase
8. Phosphorylcholine + Cytidine triphosphate + Hydrogen Ion => CDP-Choline + Pyrophosphate; catalyst: Choline-phosphate cytidylyltransferase (PCYT2)
9. CDP-Choline + DG(20:3(8Z,11Z,14Z)/20:0/0:0) => Cytidine monophosphate + Hydrogen Ion + PC(20:3(8Z,11Z,14Z)/20:0); catalyst: Choline/ethanolaminephosphotransferase
10. Phosphorylcholine => CDP-Choline; catalyst: Choline-phosphate cytidylyltransferase A (PCYT2)
11. PS(20:3(8Z,11Z,14Z)/20:0) => PE(20:3(8Z,11Z,14Z)/20:0) + Carbon dioxide; catalyst: Phosphatidylserine decarboxylase